fatty acid synthesis in an organism or community that the file does not name
Subsystem of Model Exported from COBRA Toolbox (emilpaulitz/PCM), a genome-scale metabolic model of an organism or community that the file does not name. It holds 71 reactions and 19 genes.

1. A-CoA carboxylase, EC 6.4.1.2
   Adenosine 5-triphosphate + [FA0705] CoA 2:0 [Acetyl coenzyme A] + Bicarbonate → Adenosine 5-diphosphate + Orthophosphate + H+, proton + [FA0705] CoA 3:1;O2 [Malonyl-Coenzyme A]  (chloroplast)
   Genes: ATCol_0_2G42520 and ATCol_0_5G22690 and ATCol_0_5G34650 and AtCg00500
   KEGG R00742

2. enoyl-(acyl carrier protein) reductase, EC 1.3.1.9
   [FA0706] 4:1(2E)-acp [But-2-enoyl-(acyl-carrier-protein)] + NADH + H+, proton → [FA0706] 4:0-acp [Butyryl-(acyl-carrier-protein)] + NAD+  (chloroplast)
   KEGG R04429

3. ketoacyl-(ACP) synthase I, EC 2.3.1.41
   [FA0706] 4:0-acp [Butyryl-(acyl-carrier-protein)] + H+, proton + Malonyl-acyl-carrier-protein → holo-[acyl-carrier-protein] + CO2, carbon dioxide + [FA0706] 6:1;O-acp [3-Oxohexanoyl-(acyl-carrier-protein)]  (chloroplast)
   Genes: ATCol_0_5G44330
   KEGG R04952

4. malonyl-CoA:[acyl-carrier-protein] S-malonyltransferase, EC 2.3.1.39, 2.3.1.85, 2.3.1.86, 2.3.1.-
   [FA0705] CoA 3:1;O2 [Malonyl-Coenzyme A] + holo-[acyl-carrier-protein] → Malonyl-acyl-carrier-protein + CoA  (chloroplast)
   Genes: ATCol_0_2G35040

5. ketoacyl-(ACP) synthase III, EC 2.3.1.180
   [FA0705] CoA 2:0 [Acetyl coenzyme A] + H+, proton + Malonyl-acyl-carrier-protein → [FA0706] 4:0-acp [Acetoacetyl-(acyl-carrier-protein)] + CO2, carbon dioxide + CoA  (chloroplast)
   Genes: ATCol_0_1G54270
   KEGG R10707

6. 3-oxoacyl-(acyl-carrier-protein) reductase, EC 1.1.1.100
   [FA0706] 4:0-acp [Acetoacetyl-(acyl-carrier-protein)] + NADPH + H+, proton → NADP+ + [FA0706] 4:0;3OH-acp [(3R)-3-Hydroxybutanoyl-(acyl-carrier-protein)]  (chloroplast)
   Genes: ATCol_0_1G32000
   KEGG R04533

7. 3-hydroxyacyl-(acyl-carrier-protein) dehydratase, EC 4.2.1.59
   [FA0706] 4:0;3OH-acp [(3R)-3-Hydroxybutanoyl-(acyl-carrier-protein)] → [FA0706] 4:1(2E)-acp [But-2-enoyl-(acyl-carrier-protein)] + H2O, water  (chloroplast)
   Genes: ATCol_0_2G27880
   KEGG R04428

8. acyl-ACP Thioesterase, EC 3.1.2.14
   H2O, water + [FA0706] 16:0-acp [Hexadecanoyl-[acyl-carrier-protein]] → H+, proton + holo-[acyl-carrier-protein] + [FA0101] FA 16:0  (chloroplast)
   Genes: ATCol_0_1G17110
   KEGG R01706

9. enoyl-(acyl carrier protein) reductase, EC 1.3.1.9
   NADH + H+, proton + [FA0706] 6:1(2E)-acp [trans-Hex-2-enoyl-(acyl-carrier-protein)] → [FA0706] 6:0-acp [Hexanoyl-(acyl-carrier-protein)] + NAD+  (chloroplast)
   KEGG R04955

10. ketoacyl-(ACP) synthase I, EC 2.3.1.41
   H+, proton + Malonyl-acyl-carrier-protein + [FA0706] 6:0-acp [Hexanoyl-(acyl-carrier-protein)] → holo-[acyl-carrier-protein] + CO2, carbon dioxide + [FA0706] 8:1;O-acp [3-Oxooctanoyl-(acyl-carrier-protein)]  (chloroplast)
   Genes: ATCol_0_5G44330
   KEGG R04957

11. Acyl-[acyl-carrier-protein]:malonyl-[acyl-carrier-protein] C-acyltransferase (decarboxylating) (reversible)
   [FA0706] 4:0-acp [Acetoacetyl-(acyl-carrier-protein)] + holo-[acyl-carrier-protein] + CO2, carbon dioxide → H+, proton + Malonyl-acyl-carrier-protein + Acetyl-[acyl-carrier protein]  (chloroplast)
   Genes: ATCol_0_5G44330

12. enoyl-(acyl carrier protein) reductase, EC 1.3.1.9
   NADH + H+, proton + [FA0706] 8:1(2E)-acp [trans-Oct-2-enoyl-(acyl-carrier-protein)] → [FA0706] 8:0-acp [Octanoyl-(acyl-carrier-protein)] + NAD+  (chloroplast)
   KEGG R04958

13. ketoacyl-(ACP) synthase I, EC 2.3.1.41
   H+, proton + Malonyl-acyl-carrier-protein + [FA0706] 8:0-acp [Octanoyl-(acyl-carrier-protein)] → holo-[acyl-carrier-protein] + CO2, carbon dioxide + [FA0706] 10:1;O-acp [3-Oxodecanoyl-(acyl-carrier-protein)]  (chloroplast)
   Genes: ATCol_0_5G44330
   KEGG R04960

14. 3-oxoacyl-(acyl-carrier-protein) reductase, EC 1.1.1.100
   NADPH + H+, proton + [FA0706] 10:1;O-acp [3-Oxodecanoyl-(acyl-carrier-protein)] → NADP+ + [FA0706] 10:0;O-acp [(R)-3-Hydroxydecanoyl-(acyl-carrier-protein)]  (chloroplast)
   Genes: ATCol_0_1G32000
   KEGG R04534

15. 3-hydroxyacyl-(acyl-carrier-protein) dehydratase, EC 4.2.1.59
   [FA0706] 10:0;O-acp [(R)-3-Hydroxydecanoyl-(acyl-carrier-protein)] → H2O, water + [FA0706] 10:1(2E)-acp [10:1(2E)-acp [trans-Dec-2-enoyl-(acyl-carrier-protein)]]  (chloroplast)
   Genes: ATCol_0_2G27880
   KEGG R04535

16. acyl-ACP Thioesterase, EC 3.1.2.14
   H2O, water + [FA0706] 18:0-acp [Stearoyl-(acyl-carrier-protein)] → H+, proton + holo-[acyl-carrier-protein] + [FA0101] FA 18:0  (chloroplast)
   Genes: ATCol_0_1G17110
   KEGG R08163

17. enoyl-(acyl carrier protein) reductase, EC 1.3.1.9
   NADH + H+, proton + [FA0706] 10:1(2E)-acp [10:1(2E)-acp [trans-Dec-2-enoyl-(acyl-carrier-protein)]] → [FA0706] 10:0-acp [Decanoyl-(acyl-carrier-protein)] + NAD+  (chloroplast)
   KEGG R04961

18. ketoacyl-(ACP) synthase I, EC 2.3.1.41
   H+, proton + Malonyl-acyl-carrier-protein + [FA0706] 10:0-acp [Decanoyl-(acyl-carrier-protein)] → holo-[acyl-carrier-protein] + CO2, carbon dioxide + [FA0706] 12:1;O-acp [3-Oxododecanoyl-(acyl-carrier-protein)]  (chloroplast)
   Genes: ATCol_0_5G44330
   KEGG R04963

19. 3-oxoacyl-(acyl-carrier-protein) reductase, EC 1.1.1.100
   NADPH + H+, proton + [FA0706] 12:1;O-acp [3-Oxododecanoyl-(acyl-carrier-protein)] → NADP+ + [FA0706] 12:0;O-acp [(R)-3-Hydroxydodecanoyl-(acyl-carrier-protein)]  (chloroplast)
   Genes: ATCol_0_1G32000
   KEGG R04964

20. 3-hydroxyacyl-(acyl-carrier-protein) dehydratase, EC 4.2.1.59
   [FA0706] 12:0;O-acp [(R)-3-Hydroxydodecanoyl-(acyl-carrier-protein)] → H2O, water + [FA0706] 12:1(2E)-acp [trans-Dodec-2-enoyl-(acyl-carrier-protein)]  (chloroplast)
   Genes: ATCol_0_2G27880
   KEGG R04965

21. acyl-ACP Thioesterase, EC 3.1.2.14
   H2O, water + [FA0706] 18:1(9Z)-acp [Oleoyl-(acyl-carrier-protein)] → H+, proton + holo-[acyl-carrier-protein] + [FA0101] FA 18:1(9Z)  (chloroplast)
   Genes: ATCol_0_1G17110
   KEGG R02814

22. enoyl-(acyl carrier protein) reductase, EC 1.3.1.9
   NADH + H+, proton + [FA0706] 12:1(2E)-acp [trans-Dodec-2-enoyl-(acyl-carrier-protein)] → [FA0706] 12:0-acp [Lauroyl-(acyl-carrier-protein)] + NAD+  (chloroplast)
   KEGG R04724

23. ketoacyl-(ACP) synthase I, EC 2.3.1.41
   H+, proton + Malonyl-acyl-carrier-protein + [FA0706] 12:0-acp [Lauroyl-(acyl-carrier-protein)] → holo-[acyl-carrier-protein] + CO2, carbon dioxide + [FA0706] 14:1;O-acp [3-Oxotetradecanoyl-(acyl-carrier-protein)]  (chloroplast)
   Genes: ATCol_0_5G44330
   KEGG R04726

24. 3-oxoacyl-(acyl-carrier-protein) reductase, EC 1.1.1.100
   NADPH + H+, proton + [FA0706] 14:1;O-acp [3-Oxotetradecanoyl-(acyl-carrier-protein)] → NADP+ + [FA0706] 14:0;O-acp [(3R)-3-Hydroxytetradecanoyl-(acyl-carrier-protein)]  (chloroplast)
   Genes: ATCol_0_1G32000
   KEGG R04566

25. 3-hydroxyacyl-(acyl-carrier-protein) dehydratase, EC 4.2.1.59
   [FA0706] 14:0;O-acp [(3R)-3-Hydroxytetradecanoyl-(acyl-carrier-protein)] → H2O, water + [FA0706] 14:1(2E)-acp [trans-Tetradec-2-enoyl-(acyl-carrier-protein)]  (chloroplast)
   Genes: ATCol_0_2G27880
   KEGG R04568

26. hexadecanoyl-[acyl-carrier protein],reduced-ferredoxin:oxygen oxidoreductase (9,10 cis-dehydrogenating) (reversible)
   2 H2O, water + 2 Oxidized ferredoxin + Hexadecenoyl-[acyl-carrier protein] → O2, oxygen + 2 H+, proton + 2 Reduced ferredoxin + [FA0706] 16:0-acp [Hexadecanoyl-[acyl-carrier-protein]]  (chloroplast)
   Genes: ATCol_0_1G41690

27. hexadecanoyl-[acyl-carrier protein],reduced-ferredoxin:oxygen oxidoreductase (9,10 cis-dehydrogenating)
   O2, oxygen + 2 H+, proton + 2 Reduced ferredoxin + [FA0706] 16:0-acp [Hexadecanoyl-[acyl-carrier-protein]] → 2 H2O, water + 2 Oxidized ferredoxin + Hexadecenoyl-[acyl-carrier protein]  (chloroplast)
   Genes: ATCol_0_1G41690

28. hexadecanoyl-[acyl-carrier protein],reduced-ferredoxin:oxygen oxidoreductase (9,10 cis-dehydrogenating) (reversible)
   2 H2O, water + 2 Oxidized ferredoxin + Hexadecenoyl-[acyl-carrier protein] → O2, oxygen + 2 H+, proton + 2 Reduced ferredoxin + [FA0706] 16:0-acp [Hexadecanoyl-[acyl-carrier-protein]]  (chloroplast)
   Genes: ATCol_0_2G48030

29. hexadecanoyl-[acyl-carrier protein],reduced-ferredoxin:oxygen oxidoreductase (9,10 cis-dehydrogenating)
   O2, oxygen + 2 H+, proton + 2 Reduced ferredoxin + [FA0706] 16:0-acp [Hexadecanoyl-[acyl-carrier-protein]] → 2 H2O, water + 2 Oxidized ferredoxin + Hexadecenoyl-[acyl-carrier protein]  (chloroplast)
   Genes: ATCol_0_2G48030

30. hexadecanoyl-[acyl-carrier protein],reduced-ferredoxin:oxygen oxidoreductase (9,10 cis-dehydrogenating) (reversible)
   2 H2O, water + 2 Oxidized ferredoxin + Hexadecenoyl-[acyl-carrier protein] → O2, oxygen + 2 H+, proton + 2 Reduced ferredoxin + [FA0706] 16:0-acp [Hexadecanoyl-[acyl-carrier-protein]]  (chloroplast)
   Genes: ATCol_0_3G11580

31. hexadecanoyl-[acyl-carrier protein],reduced-ferredoxin:oxygen oxidoreductase (9,10 cis-dehydrogenating)
   O2, oxygen + 2 H+, proton + 2 Reduced ferredoxin + [FA0706] 16:0-acp [Hexadecanoyl-[acyl-carrier-protein]] → 2 H2O, water + 2 Oxidized ferredoxin + Hexadecenoyl-[acyl-carrier protein]  (chloroplast)
   Genes: ATCol_0_3G11580

32. hexadecanoyl-[acyl-carrier protein],reduced-ferredoxin:oxygen oxidoreductase (9,10 cis-dehydrogenating) (reversible)
   2 H2O, water + 2 Oxidized ferredoxin + Hexadecenoyl-[acyl-carrier protein] → O2, oxygen + 2 H+, proton + 2 Reduced ferredoxin + [FA0706] 16:0-acp [Hexadecanoyl-[acyl-carrier-protein]]  (chloroplast)
   Genes: ATCol_0_3G11590

33. hexadecanoyl-[acyl-carrier protein],reduced-ferredoxin:oxygen oxidoreductase (9,10 cis-dehydrogenating)
   O2, oxygen + 2 H+, proton + 2 Reduced ferredoxin + [FA0706] 16:0-acp [Hexadecanoyl-[acyl-carrier-protein]] → 2 H2O, water + 2 Oxidized ferredoxin + Hexadecenoyl-[acyl-carrier protein]  (chloroplast)
   Genes: ATCol_0_3G11590

34. hexadecanoyl-[acyl-carrier protein],reduced-ferredoxin:oxygen oxidoreductase (9,10 cis-dehydrogenating) (reversible)
   2 H2O, water + 2 Oxidized ferredoxin + Hexadecenoyl-[acyl-carrier protein] → O2, oxygen + 2 H+, proton + 2 Reduced ferredoxin + [FA0706] 16:0-acp [Hexadecanoyl-[acyl-carrier-protein]]  (chloroplast)
   Genes: ATCol_0_3G11600

35. hexadecanoyl-[acyl-carrier protein],reduced-ferredoxin:oxygen oxidoreductase (9,10 cis-dehydrogenating)
   O2, oxygen + 2 H+, proton + 2 Reduced ferredoxin + [FA0706] 16:0-acp [Hexadecanoyl-[acyl-carrier-protein]] → 2 H2O, water + 2 Oxidized ferredoxin + Hexadecenoyl-[acyl-carrier protein]  (chloroplast)
   Genes: ATCol_0_3G11600

36. hexadecanoyl-[acyl-carrier protein],reduced-ferredoxin:oxygen oxidoreductase (9,10 cis-dehydrogenating) (reversible)
   2 H2O, water + 2 Oxidized ferredoxin + Hexadecenoyl-[acyl-carrier protein] → O2, oxygen + 2 H+, proton + 2 Reduced ferredoxin + [FA0706] 16:0-acp [Hexadecanoyl-[acyl-carrier-protein]]  (chloroplast)
   Genes: ATCol_0_5G23370

37. hexadecanoyl-[acyl-carrier protein],reduced-ferredoxin:oxygen oxidoreductase (9,10 cis-dehydrogenating)
   O2, oxygen + 2 H+, proton + 2 Reduced ferredoxin + [FA0706] 16:0-acp [Hexadecanoyl-[acyl-carrier-protein]] → 2 H2O, water + 2 Oxidized ferredoxin + Hexadecenoyl-[acyl-carrier protein]  (chloroplast)
   Genes: ATCol_0_5G23370

38. hexadecanoyl-[acyl-carrier protein],reduced-ferredoxin:oxygen oxidoreductase (9,10 cis-dehydrogenating) (reversible)
   2 H2O, water + 2 Oxidized ferredoxin + Hexadecenoyl-[acyl-carrier protein] → O2, oxygen + 2 H+, proton + 2 Reduced ferredoxin + [FA0706] 16:0-acp [Hexadecanoyl-[acyl-carrier-protein]]  (chloroplast)
   Genes: ATCol_0_5G23380

39. hexadecanoyl-[acyl-carrier protein],reduced-ferredoxin:oxygen oxidoreductase (9,10 cis-dehydrogenating)
   O2, oxygen + 2 H+, proton + 2 Reduced ferredoxin + [FA0706] 16:0-acp [Hexadecanoyl-[acyl-carrier-protein]] → 2 H2O, water + 2 Oxidized ferredoxin + Hexadecenoyl-[acyl-carrier protein]  (chloroplast)
   Genes: ATCol_0_5G23380

40. stearoyl-(acyl-carrier-protein) 9-desaturase, EC 1.14.19.2
   O2, oxygen + 2 H+, proton + 2 Reduced ferredoxin + [FA0706] 18:0-acp [Stearoyl-(acyl-carrier-protein)] → 2 H2O, water + 2 Oxidized ferredoxin + [FA0706] 18:1(9Z)-acp [Oleoyl-(acyl-carrier-protein)]  (chloroplast)
   Genes: ATCol_0_1G41690
   KEGG R03370

41. stearoyl-(acyl-carrier-protein) 9-desaturase, EC 1.14.19.2
   O2, oxygen + 2 H+, proton + 2 Reduced ferredoxin + [FA0706] 18:0-acp [Stearoyl-(acyl-carrier-protein)] → 2 H2O, water + 2 Oxidized ferredoxin + [FA0706] 18:1(9Z)-acp [Oleoyl-(acyl-carrier-protein)]  (chloroplast)
   Genes: ATCol_0_2G48030
   KEGG R03370

42. stearoyl-(acyl-carrier-protein) 9-desaturase, EC 1.14.19.2
   O2, oxygen + 2 H+, proton + 2 Reduced ferredoxin + [FA0706] 18:0-acp [Stearoyl-(acyl-carrier-protein)] → 2 H2O, water + 2 Oxidized ferredoxin + [FA0706] 18:1(9Z)-acp [Oleoyl-(acyl-carrier-protein)]  (chloroplast)
   Genes: ATCol_0_3G11580
   KEGG R03370

43. stearoyl-(acyl-carrier-protein) 9-desaturase, EC 1.14.19.2
   O2, oxygen + 2 H+, proton + 2 Reduced ferredoxin + [FA0706] 18:0-acp [Stearoyl-(acyl-carrier-protein)] → 2 H2O, water + 2 Oxidized ferredoxin + [FA0706] 18:1(9Z)-acp [Oleoyl-(acyl-carrier-protein)]  (chloroplast)
   Genes: ATCol_0_3G11590
   KEGG R03370

44. stearoyl-(acyl-carrier-protein) 9-desaturase, EC 1.14.19.2
   O2, oxygen + 2 H+, proton + 2 Reduced ferredoxin + [FA0706] 18:0-acp [Stearoyl-(acyl-carrier-protein)] → 2 H2O, water + 2 Oxidized ferredoxin + [FA0706] 18:1(9Z)-acp [Oleoyl-(acyl-carrier-protein)]  (chloroplast)
   Genes: ATCol_0_3G11600
   KEGG R03370

45. stearoyl-(acyl-carrier-protein) 9-desaturase, EC 1.14.19.2
   O2, oxygen + 2 H+, proton + 2 Reduced ferredoxin + [FA0706] 18:0-acp [Stearoyl-(acyl-carrier-protein)] → 2 H2O, water + 2 Oxidized ferredoxin + [FA0706] 18:1(9Z)-acp [Oleoyl-(acyl-carrier-protein)]  (chloroplast)
   Genes: ATCol_0_5G23370
   KEGG R03370

46. stearoyl-(acyl-carrier-protein) 9-desaturase, EC 1.14.19.2
   O2, oxygen + 2 H+, proton + 2 Reduced ferredoxin + [FA0706] 18:0-acp [Stearoyl-(acyl-carrier-protein)] → 2 H2O, water + 2 Oxidized ferredoxin + [FA0706] 18:1(9Z)-acp [Oleoyl-(acyl-carrier-protein)]  (chloroplast)
   Genes: ATCol_0_5G23380
   KEGG R03370

47. enoyl-(acyl carrier protein) reductase, EC 1.3.1.9
   NADH + H+, proton + [FA0706] 14:1(2E)-acp [trans-Tetradec-2-enoyl-(acyl-carrier-protein)] → [FA0706] 14:0-acp [Tetradecanoyl-(acyl-carrier-protein)] + NAD+  (chloroplast)
   KEGG R04966

48. ketoacyl-(ACP) synthase I, EC 2.3.1.41
   H+, proton + Malonyl-acyl-carrier-protein + [FA0706] 14:0-acp [Tetradecanoyl-(acyl-carrier-protein)] → holo-[acyl-carrier-protein] + CO2, carbon dioxide + [FA0706] 16:1;O-acp [3-Oxohexadecanoyl-(acyl-carrier-protein)]  (chloroplast)
   Genes: ATCol_0_5G44330
   KEGG R04968

49. 3-oxoacyl-(acyl-carrier-protein) reductase, EC 1.1.1.100
   NADPH + H+, proton + [FA0706] 16:1;O-acp [3-Oxohexadecanoyl-(acyl-carrier-protein)] → NADP+ + [FA0706] 16:0;O-acp [(3R)-3-Hydroxypalmitoyl-(acyl-carrier-protein)]  (chloroplast)
   Genes: ATCol_0_1G32000
   KEGG R04543

50. 3-hydroxyacyl-(acyl-carrier-protein) dehydratase, EC 4.2.1.59
   [FA0706] 16:0;O-acp [(3R)-3-Hydroxypalmitoyl-(acyl-carrier-protein)] → H2O, water + [FA0706] 16:1(2E)-acp [trans-Hexadec-2-enoyl-(acyl-carrier-protein)]  (chloroplast)
   Genes: ATCol_0_2G27880
   KEGG R04544

51. enoyl-(acyl carrier protein) reductase, EC 1.3.1.9
   NADH + H+, proton + [FA0706] 16:1(2E)-acp [trans-Hexadec-2-enoyl-(acyl-carrier-protein)] → [FA0706] 16:0-acp [Hexadecanoyl-[acyl-carrier-protein]] + NAD+  (chloroplast)
   KEGG R04969

52. ketoacyl-(ACP) synthase II, EC 2.3.1.179
   H+, proton + Malonyl-acyl-carrier-protein + [FA0706] 16:0-acp [Hexadecanoyl-[acyl-carrier-protein]] → holo-[acyl-carrier-protein] + CO2, carbon dioxide + [FA0706] 18:1;O-acp [3-Oxostearoyl-(acyl-carrier-protein)]  (chloroplast)
   KEGG R07762

53. 3-oxoacyl-(acyl-carrier-protein) reductase, EC 1.1.1.100
   NADPH + H+, proton + [FA0706] 18:1;O-acp [3-Oxostearoyl-(acyl-carrier-protein)] → NADP+ + [FA0706] 18:0;O-acp [(R)-3-Hydroxyoctadecanoyl-(acyl-carrier-protein)]  (chloroplast)
   Genes: ATCol_0_1G32000
   KEGG R07763

54. 3-hydroxyacyl-(acyl-carrier-protein) dehydratase, EC 4.2.1.59
   [FA0706] 18:0;O-acp [(R)-3-Hydroxyoctadecanoyl-(acyl-carrier-protein)] → H2O, water + [FA0706] 18:1(2E)-acp [trans-Octadec-2-enoyl-(acyl-carrier-protein)]  (chloroplast)
   Genes: ATCol_0_2G27880
   KEGG R10208

55. enoyl-(acyl carrier protein) reductase, EC 1.3.1.9
   NADH + H+, proton + [FA0706] 18:1(2E)-acp [trans-Octadec-2-enoyl-(acyl-carrier-protein)] → [FA0706] 18:0-acp [Stearoyl-(acyl-carrier-protein)] + NAD+  (chloroplast)
   KEGG R07765

56. 3-hydroxyacyl-(acyl-carrier-protein) dehydratase, EC 4.2.1.59
   [FA0706] 18:0;O-acp [(R)-3-Hydroxyoctadecanoyl-(acyl-carrier-protein)] → H2O, water + [FA0706] 18:1(2E)-acp [trans-Octadec-2-enoyl-(acyl-carrier-protein)]  (chloroplast)
   Genes: ATCol_0_5G18040
   KEGG R10208

57. 3-hydroxyacyl-(acyl-carrier-protein) dehydratase, EC 4.2.1.59
   [FA0706] 16:0;O-acp [(3R)-3-Hydroxypalmitoyl-(acyl-carrier-protein)] → H2O, water + [FA0706] 16:1(2E)-acp [trans-Hexadec-2-enoyl-(acyl-carrier-protein)]  (chloroplast)
   Genes: ATCol_0_5G18040
   KEGG R04544

58. 3-oxoacyl-(acyl-carrier-protein) reductase, EC 1.1.1.100
   NADPH + H+, proton + [FA0706] 6:1;O-acp [3-Oxohexanoyl-(acyl-carrier-protein)] → NADP+ + [FA0706] 6:0;O-acp [(R)-3-Hydroxyhexanoyl-(acyl-carrier-protein)]  (chloroplast)
   Genes: ATCol_0_1G32000
   KEGG R04953

59. 3-hydroxyacyl-(acyl-carrier-protein) dehydratase, EC 4.2.1.59
   [FA0706] 6:0;O-acp [(R)-3-Hydroxyhexanoyl-(acyl-carrier-protein)] → H2O, water + [FA0706] 6:1(2E)-acp [trans-Hex-2-enoyl-(acyl-carrier-protein)]  (chloroplast)
   Genes: ATCol_0_2G27880
   KEGG R04954

60. 3-hydroxyacyl-(acyl-carrier-protein) dehydratase, EC 4.2.1.59
   [FA0706] 6:0;O-acp [(R)-3-Hydroxyhexanoyl-(acyl-carrier-protein)] → H2O, water + [FA0706] 6:1(2E)-acp [trans-Hex-2-enoyl-(acyl-carrier-protein)]  (chloroplast)
   Genes: ATCol_0_5G18040
   KEGG R04954

61. 3-oxoacyl-(acyl-carrier-protein) reductase, EC 1.1.1.100
   NADPH + H+, proton + [FA0706] 8:1;O-acp [3-Oxooctanoyl-(acyl-carrier-protein)] → NADP+ + [FA0706] 8:1;O-acp [(3R)-3-Hydroxyoctanoyl-(acyl-carrier-protein)]  (chloroplast)
   Genes: ATCol_0_1G32000
   KEGG R04536

62. 3-hydroxyacyl-(acyl-carrier-protein) dehydratase, EC 4.2.1.59
   [FA0706] 8:1;O-acp [(3R)-3-Hydroxyoctanoyl-(acyl-carrier-protein)] → H2O, water + [FA0706] 8:1(2E)-acp [trans-Oct-2-enoyl-(acyl-carrier-protein)]  (chloroplast)
   Genes: ATCol_0_2G27880
   KEGG R04537

63. 3-hydroxyacyl-(acyl-carrier-protein) dehydratase, EC 4.2.1.59
   [FA0706] 8:1;O-acp [(3R)-3-Hydroxyoctanoyl-(acyl-carrier-protein)] → H2O, water + [FA0706] 8:1(2E)-acp [trans-Oct-2-enoyl-(acyl-carrier-protein)]  (chloroplast)
   Genes: ATCol_0_5G18040
   KEGG R04537

64. Acyl-[acyl-carrier-protein]:malonyl-[acyl-carrier-protein] C-acyltransferase (decarboxylating)
   H+, proton + Malonyl-acyl-carrier-protein + Acetyl-[acyl-carrier protein] → [FA0706] 4:0-acp [Acetoacetyl-(acyl-carrier-protein)] + holo-[acyl-carrier-protein] + CO2, carbon dioxide  (chloroplast)
   Genes: ATCol_0_5G44330

65. 3-hydroxyacyl-(acyl-carrier-protein) dehydratase, EC 4.2.1.59
   [FA0706] 14:0;O-acp [(3R)-3-Hydroxytetradecanoyl-(acyl-carrier-protein)] → H2O, water + [FA0706] 14:1(2E)-acp [trans-Tetradec-2-enoyl-(acyl-carrier-protein)]  (chloroplast)
   Genes: ATCol_0_5G18040
   KEGG R04568

66. 3-hydroxyacyl-(acyl-carrier-protein) dehydratase, EC 4.2.1.59
   [FA0706] 12:0;O-acp [(R)-3-Hydroxydodecanoyl-(acyl-carrier-protein)] → H2O, water + [FA0706] 12:1(2E)-acp [trans-Dodec-2-enoyl-(acyl-carrier-protein)]  (chloroplast)
   Genes: ATCol_0_5G18040
   KEGG R04965

67. 3-hydroxyacyl-(acyl-carrier-protein) dehydratase, EC 4.2.1.59
   [FA0706] 10:0;O-acp [(R)-3-Hydroxydecanoyl-(acyl-carrier-protein)] → H2O, water + [FA0706] 10:1(2E)-acp [10:1(2E)-acp [trans-Dec-2-enoyl-(acyl-carrier-protein)]]  (chloroplast)
   Genes: ATCol_0_5G18040
   KEGG R04535

68. malonyl-CoA:[acyl-carrier-protein] S-malonyltransferase (reversible), EC 2.3.1.39, 2.3.1.85, 2.3.1.86, 2.3.1.-
   Malonyl-acyl-carrier-protein + CoA → [FA0705] CoA 3:1;O2 [Malonyl-Coenzyme A] + holo-[acyl-carrier-protein]  (chloroplast)
   Genes: ATCol_0_2G35040

69. 3-hydroxyacyl-(acyl-carrier-protein) dehydratase, EC 4.2.1.59
   [FA0706] 4:0;3OH-acp [(3R)-3-Hydroxybutanoyl-(acyl-carrier-protein)] → [FA0706] 4:1(2E)-acp [But-2-enoyl-(acyl-carrier-protein)] + H2O, water  (chloroplast)
   Genes: ATCol_0_5G18040
   KEGG R04428

70. A-CoA carboxylase, EC 6.4.1.2
   Adenosine 5-triphosphate + [FA0705] CoA 2:0 [Acetyl coenzyme A] + Bicarbonate → Adenosine 5-diphosphate + Orthophosphate + H+, proton + [FA0705] CoA 3:1;O2 [Malonyl-Coenzyme A]  (chloroplast)
   Genes: ATCol_0_2G42520 and ATCol_0_5G23530 and ATCol_0_5G34650 and AtCg00500
   KEGG R00742

71. (3R)-3-hydroxyacyl-[acyl-carrier-protein]:NADP+ oxidoreductase
   NADP+ + (3R)-3-Hydroxyacyl-[acyl-carrier protein] → NADPH + H+, proton + 3-Oxoacyl-[acyl-carrier protein]  (chloroplast)
   Genes: ATCol_0_1G32000
   Note: Imported from aragem model, gpr from Uniprot